# Cardiolipin Biosynthesis CL(i-12:0/a-25:0/a-15:0/i-20:0)[rac] (SMP0371702)

Organism: Homo sapiens
Category: Metabolite Pathway / Metabolic

## Description
Cardiolipin (CL) is an important component of the inner mitochondrial membrane where it constitutes about 20% of the total lipid composition. It is essential for the optimal function of numerous enzymes that are involved in mitochondrial energy metabolism (Wikipedia). Cardiolipin biosynthesis occurs mainly in the mitochondria, but there also exists an alternative synthesis route for CDP-diacylglycerol that takes place in the endoplasmic reticulum. This second route may supplement this pathway. All membrane-localized enzymes are coloured dark green in the image. First, dihydroxyacetone phosphate (or glycerone phosphate) from glycolysis is used by the cytosolic enzyme glycerol-3-phosphate dehydrogenase [NAD(+)] to synthesize sn-glycerol 3-phosphate. Second, the mitochondrial outer membrane enzyme glycerol-3-phosphate acyltransferase esterifies an acyl-group to the sn-1 position of sn-glycerol 3-phosphate to form 1-acyl-sn-glycerol 3-phosphate (lysophosphatidic acid or LPA). Third, the enzyme 1-acyl-sn-glycerol-3-phosphate acyltransferase converts LPA into phosphatidic acid (PA or 1,2-diacyl-sn-glycerol 3-phosphate) by esterifying an acyl-group to the sn-2 position of the glycerol backbone. PA is then transferred to the inner mitochondrial membrane to continue cardiolipin synthesis. Fourth, magnesium-dependent phosphatidate cytidylyltransferase catalyzes the conversion of PA into CDP-diacylglycerol. Fifth, CDP-diacylglycerol--glycerol-3-phosphate 3-phosphatidyltransferase synthesizes phosphatidylglycerophosphate (PGP). Sixth, phosphatidylglycerophosphatase and protein-tyrosine phosphatase dephosphorylates PGP to form phosphatidylglycerol (PG). Last, cardiolipin synthase catalyzes the synthesis of cardiolipin by transferring a phosphatidyl group from a second CDP-diacylglycerol to PG. It requires a divalent metal cation cofactor.

## Reactions among these elements
1. Dihydroxyacetone phosphate + NADH => Glycerol 3-phosphate + NAD; catalyst: Glycerol-3-phosphate dehydrogenase [NAD(+)], cytoplasmic (GPD1)
2. Isododecanoyl-CoA + Glycerol 3-phosphate => Coenzyme A + LysoPA(i-12:0/0:0); catalyst: Glycerol-3-phosphate acyltransferase (GPAM)
3. LysoPA(i-12:0/0:0) + Anteisopentacosanoyl-CoA => PA(i-12:0/a-25:0) + Coenzyme A; catalyst: 1-Acyl-sn-glycerol-3-phosphate acyltransferase epsilon (AGPAT5)
4. Cytidine triphosphate + PA(i-12:0/a-25:0) => Pyrophosphate + CDP-DG(i-12:0/a-25:0); catalyst: Phosphatidate cytidylyltransferase 2 (CDS2)
5. CDP-DG(i-12:0/a-25:0) + Glycerol 3-phosphate => PGP(i-12:0/a-25:0) + Cytidine monophosphate; catalyst: CDP-diacylglycerol--glycerol-3-phosphate 3-phosphatidyltransferase, mitochondrial (PGS1)

## Proteins
Glycerol-3-phosphate dehydrogenase [NAD(+)], cytoplasmic (GPD1, P21695); 1-Acyl-sn-glycerol-3-phosphate acyltransferase epsilon (AGPAT5, Q9NUQ2); Phosphatidate cytidylyltransferase 2 (CDS2, O95674); CDP-diacylglycerol--glycerol-3-phosphate 3-phosphatidyltransferase, mitochondrial (PGS1, Q32NB8); Phosphatidylglycerophosphatase and protein-tyrosine phosphatase 1 (PTPMT1, Q8WUK0); Cardiolipin synthase (CRLS1, Q9UJA2)

## Metabolites
Anteisopentacosanoyl-CoA; CDP-DG(a-15:0/i-20:0); CDP-DG(i-12:0/a-25:0); Cytidine monophosphate; Cytidine triphosphate; Dihydroxyacetone phosphate; Glycerol 3-phosphate; Isododecanoyl-CoA; LysoPA(i-12:0/0:0); NAD; NADH; PA(i-12:0/a-25:0); PG(16:0/16:0); PGP(i-12:0/a-25:0)

## References
PMID 16678169, PMID 21173190, PMID 22409430, PMID 16460752, PMID 24549054, PMID 7772607, PMID 14702039, PMID 17974005